Organism: Homo sapiens
Category: Metabolite Pathway / Metabolic

Steps:
1. NADH + Dihydroxyacetone phosphate + Hydrogen Ion => NAD + Glycerol 3-phosphate; catalyst: Glycerol-3-phosphate dehydrogenase [NAD(+)], cytoplasmic (GPD1)
2. Isononadecanoyl-CoA + Glycerol 3-phosphate => Coenzyme A + LPA(i-19:0/0:0); catalyst: Glycerol-3-phosphate acyltransferase 1, mitochondrial (GPAM)
3. Anteisoheneicosanoyl-CoA + LPA(i-19:0/0:0) => Coenzyme A + PA(i-19:0/a-21:0); catalyst: 1-acyl-sn-glycerol-3-phosphate acyltransferase alpha (AGPAT1)
4. Water + PA(i-19:0/a-21:0) => Phosphate + DG(i-19:0/a-21:0/0:0); catalyst: Phosphatidate phosphatase LPIN1 (LPIN1)
5. Heptadecanoyl-CoA + DG(i-19:0/a-21:0/0:0) => Coenzyme A + TG(i-19:0/a-21:0/17:0); catalyst: Diacylglycerol O-acyltransferase 1 (DGAT1)

Linked pathways:
Glycolysis via Dihydroxyacetone phosphate

Proteins:
Glycerol-3-phosphate acyltransferase 1, mitochondrial (GPAM, Q9HCL2); Glycerol-3-phosphate dehydrogenase [NAD(+)], cytoplasmic (GPD1, P21695); 1-acyl-sn-glycerol-3-phosphate acyltransferase alpha (AGPAT1, Q99943); Diacylglycerol O-acyltransferase 1 (DGAT1, O75907); Phosphatidate phosphatase LPIN1 (LPIN1, Q14693)

Metabolites:
Anteisoheneicosanoyl-CoA; Coenzyme A; DG(i-19:0/a-21:0/0:0); Dihydroxyacetone phosphate; Glycerol 3-phosphate; Heptadecanoyl-CoA; Hydrogen Ion; Isononadecanoyl-CoA; LPA(i-19:0/0:0); NAD; NADH; PA(i-19:0/a-21:0); Phosphate; TG(i-19:0/a-21:0/17:0); Water

Summary:
A triglyceride (TG, triacylglycerol, TAG, or triacylglyceride) is an ester derived from glycerol and three fatty acids. Triglycerides are the main constituents of body fat in humans and other animals, as well as vegetable fat. They are also present in the blood to enable the bidirectional transference of adipose fat and blood glucose from the liver, and are a major component of human skin oils. (Wikipedia) De novo biosynthesis of triglycerides is also known as the phosphatidic acid pathway, and it is mainly associated with the liver and adipose tissue. All membrane-localized enzymes are coloured dark green in the image. First, dihydroxyacetone phosphate (or glycerone phosphate) from glycolysis is used by the cytosolic enzyme glycerol-3-phosphate dehydrogenase [NAD(+)] to synthesize sn-glycerol 3-phosphate. Second, the mitochondrial outer membrane enzyme glycerol-3-phosphate acyltransferase esterifies an acyl-group to the sn-1 position of sn-glycerol 3-phosphate to form 1-acyl-sn-glycerol 3-phosphate (lysophosphatidic acid or LPA). The next three steps are localized to the endoplasmic reticulum membrane. The enzyme 1-acyl-sn-glycerol-3-phosphate acyltransferase converts LPA into phosphatidic acid (1,2-diacyl-sn-glycerol 3-phosphate) by esterifying an acyl-group to the sn-2 position of the glycerol backbone. Next, magnesium-dependent phosphatidate phosphatase catalyzes the conversion of phosphatidic acid into diacylglycerol. Last, the enzyme diacylglycerol O-acyltransferase synthesizes triacylglycerol from diacylglycerol and a fatty acyl-CoA.

References:
PMID 18238778, PMID 21873652, PMID 16214399, PMID 8944226, PMID 24549054, PMID 7772607, PMID 14702039, PMID 17974005

Pathway: De Novo Triacylglycerol Biosynthesis TG(i-19:0/a-21:0/17:0) (SMP0039680, PW040584)